# Metabolic pathways - Candidatus Thiodictyon syntrophicum (part 6 of 7)
KEGG pathway tsy01100
Organism: Candidatus Thiodictyon syntrophicum (Prokaryotes > Bacteria > other Gammaproteobacteria > Thiodictyon)
Projected from a reference pathway through KEGG orthologs, so not all of it need apply to this organism.
Only part of this genome's gene assignments is listed here.

Further reactions
- Guanosine 3',5'-bis(diphosphate) <=> GDP. Guanosine 3',5'-bis(diphosphate) + H2O <=> GDP + Diphosphate (R00336, EC 3.1.7.2). Catalysed by GTP diphosphokinase / guanosine-3',5'-bis(diphosphate) 3'-diphosphatase: THSYN_24710.
- GDP <=> GTP. GTP + Pyruvate <=> GDP + Phosphoenolpyruvate (R00430, EC 2.7.1.40). Catalysed by pyruvate kinase: THSYN_04830, THSYN_30740.
- GTP <=> 3',5'-Cyclic GMP. GTP <=> 3',5'-Cyclic GMP + Diphosphate (R00434, EC 4.6.1.1). Catalysed by adenylate cyclase: THSYN_19635, THSYN_20525.
- Guanine <=> GMP. GMP + Diphosphate <=> Guanine + 5-Phospho-alpha-D-ribose 1-diphosphate (R01229, EC 2.4.2.8). Catalysed by hypoxanthine phosphoribosyltransferase: THSYN_09390.
- Xanthine <=> Xanthosine 5'-phosphate. Xanthosine 5'-phosphate + Diphosphate <=> Xanthine + 5-Phospho-alpha-D-ribose 1-diphosphate (R02142, EC 2.4.2.8). Catalysed by hypoxanthine phosphoribosyltransferase: THSYN_09390.
- Xanthosine 5'-phosphate <=> Xanthosine. Xanthosine 5'-phosphate + H2O <=> Xanthosine + Orthophosphate (R02719, EC 3.1.3.5). Catalysed by 5'-nucleotidase: THSYN_13875; 5'/3'-nucleotidase: THSYN_08740; 5'-nucleotidase / UDP-sugar diphosphatase: THSYN_19680, THSYN_26690.
- Xanthosine <=> Xanthine. Xanthosine + Orthophosphate <=> Xanthine + alpha-D-Ribose 1-phosphate (R02297, EC 2.4.2.1). Catalysed by purine/pyrimidine-nucleoside phosphorylase: THSYN_21630.
- dGTP <=> dGMP. dGTP + H2O <=> dGMP + Diphosphate (R01855, EC 3.6.1.-). Catalysed by XTP/dITP diphosphohydrolase: THSYN_24740.
- Deoxyguanosine <=> dGMP. dGMP + H2O <=> Deoxyguanosine + Orthophosphate (R01968, EC 3.1.3.5). Catalysed by 5'-nucleotidase: THSYN_13875; 5'/3'-nucleotidase: THSYN_08740; 5'-nucleotidase / UDP-sugar diphosphatase: THSYN_19680, THSYN_26690.
- GTP <=> dGTP. GTP + Formate <=> dGTP + CO2 + H2O (R11633, EC 1.1.98.6). Catalysed by ribonucleoside-triphosphate reductase (formate): THSYN_27950.
- Dihydrofolate <=> Folate. Dihydrofolate + NAD+ <=> Folate + NADH + H+ (R02235, EC 1.5.1.3). Catalysed by dihydrofolate reductase: THSYN_03250.
- Folate <=> Tetrahydrofolate. Tetrahydrofolate + 2 NAD+ <=> Folate + 2 NADH + 2 H+ (R00937, EC 1.5.1.3). Catalysed by dihydrofolate reductase: THSYN_03250.
- Folinic acid <=> 5,10-Methenyltetrahydrofolate. ATP + Folinic acid + H+ <=> ADP + Orthophosphate + 5,10-Methenyltetrahydrofolate (R02301, EC 6.3.3.2). Catalysed by 5-formyltetrahydrofolate cyclo-ligase: THSYN_00970.
- Tetrahydrofolate <=> 10-Formyltetrahydrofolate. L-Methionyl-tRNA + 10-Formyltetrahydrofolate <=> Tetrahydrofolate + N-Formylmethionyl-tRNA (R03940, EC 2.1.2.9). Catalysed by methionyl-tRNA formyltransferase: THSYN_20460.
- Tetrahydrofolate <=> 5,10-Methenyltetrahydrofolate. 5'-Phosphoribosylglycinamide + 5,10-Methenyltetrahydrofolate + H2O <=> 5'-Phosphoribosyl-N-formylglycinamide + Tetrahydrofolate (R04326, EC 2.1.2.2). Catalysed by phosphoribosylglycinamide formyltransferase 1: THSYN_25795.
- Folate <=> Tetrahydrofolate. Tetrahydrofolate + 2 NADP+ <=> Folate + 2 NADPH + 2 H+ (R00940, EC 1.5.1.3). Catalysed by dihydrofolate reductase: THSYN_03250.
- Dihydrofolate <=> Folate. Dihydrofolate + NADP+ <=> Folate + NADPH + H+ (R02236, EC 1.5.1.3). Catalysed by dihydrofolate reductase: THSYN_03250.
- L-Methionine <=> Methanethiol. O-Acetyl-L-homoserine + Methanethiol <=> L-Methionine + Acetate (R00651, EC 2.5.1.49). Catalysed by O-acetylhomoserine (thiol)-lyase: THSYN_21700.
- P1,P4-Bis(5'-adenosyl)tetraphosphate <=> ADP. P1,P4-Bis(5'-adenosyl)tetraphosphate + H2O <=> 2 ADP (R00125, EC 3.6.1.41). Catalysed by bis(5'-nucleosyl)-tetraphosphatase (symmetrical): THSYN_27600.
- Adenosine <=> Adenine. Adenosine + Orthophosphate <=> Adenine + alpha-D-Ribose 1-phosphate (R01561, EC 2.4.2.1). Catalysed by purine-nucleoside/S-methyl-5'-thioadenosine phosphorylase / adenosine deaminase: THSYN_23235; purine/pyrimidine-nucleoside phosphorylase: THSYN_21630.
- AMP <=> Adenine. AMP + Diphosphate <=> Adenine + 5-Phospho-alpha-D-ribose 1-diphosphate (R00190, EC 2.4.2.7). Catalysed by adenine phosphoribosyltransferase: THSYN_17080.
- ATP <=> AMP. ATP + H2O <=> AMP + Diphosphate (R00087, EC 3.6.1.9). Catalysed by nucleoside triphosphate diphosphatase: THSYN_28555.
- ATP <=> 3',5'-Cyclic AMP. ATP <=> 3',5'-Cyclic AMP + Diphosphate (R00089, EC 4.6.1.1). Catalysed by adenylate cyclase: THSYN_19635, THSYN_20525.
- 3',5'-Cyclic AMP <=> AMP. 3',5'-Cyclic AMP + H2O <=> AMP (R00191, EC 3.1.4.53). Catalysed by 3',5'-cyclic-AMP phosphodiesterase: THSYN_25765.
- dATP <=> dADP. dATP + Pyruvate <=> dADP + Phosphoenolpyruvate (R01138, EC 2.7.1.40). Catalysed by pyruvate kinase: THSYN_04830, THSYN_30740.
- dADP <=> dAMP. ATP + dAMP <=> ADP + dADP (R01547, EC 2.7.4.3). Catalysed by adenylate kinase: THSYN_06645.
- dAMP <=> Deoxyadenosine. dAMP + H2O <=> Deoxyadenosine + Orthophosphate (R02088, EC 3.1.3.5). Catalysed by 5'-nucleotidase: THSYN_13875; 5'/3'-nucleotidase: THSYN_08740; 5'-nucleotidase / UDP-sugar diphosphatase: THSYN_19680, THSYN_26690.
- Deoxyadenosine <=> Deoxyinosine. Deoxyadenosine + H2O <=> Deoxyinosine + Ammonia (R02556, EC 3.5.4.4). Catalysed by adenosine deaminase: THSYN_01445.
- ATP <=> dATP. ATP + Formate <=> dATP + CO2 + H2O (R11634, EC 1.1.98.6). Catalysed by ribonucleoside-triphosphate reductase (formate): THSYN_27950.
- Sulfite <=> Sulfate. Sulfite + Quinone + H2O <=> Sulfate + Hydroquinone (R11487, EC 1.8.5.6). Catalysed by sulfite dehydrogenase (quinone) subunit SoeA: THSYN_16385.
- L-Methionine <=> Methanethiol. L-Methionine + H2O <=> Methanethiol + Ammonia + 2-Oxobutanoate (R00654, EC 4.4.1.11). Catalysed by methionine-gamma-lyase: THSYN_23565.
- S-Methyl-5-thio-D-ribulose 1-phosphate <=> S-Methyl-1-thio-D-xylulose 5-phosphate (R12718, EC 5.3.3.23). Catalysed by S-methyl-5-thioribulose 1-phosphate isomerase: THSYN_18660.
- S-Methyl-1-thio-D-xylulose 5-phosphate <=> 1-Deoxy-D-xylulose 5-phosphate. S-Methyl-1-thio-D-xylulose 5-phosphate + Glutathione <=> 1-Deoxy-D-xylulose 5-phosphate + S-(Methylsulfanyl)glutathione (R12946, EC 2.8.4.6). Catalysed by S-methyl-1-thioxylulose 5-phosphate methylthiotransferase: THSYN_29580.
- Cob(I)yrinate a,c diamide <=> Adenosyl cobyrinate a,c diamide. Cob(I)yrinate a,c diamide + ATP <=> Adenosyl cobyrinate a,c diamide + Triphosphate (R05220, EC 2.5.1.17). Catalysed by cob(I)alamin adenosyltransferase: THSYN_13985.
- Phytyl diphosphate <=> Geranylgeranyl diphosphate. Geranylgeranyl diphosphate + 3 H+ + 3 NADPH <=> Phytyl diphosphate + 3 NADP+ (R02063, EC 1.3.1.83). Catalysed by geranylgeranyl diphosphate/geranylgeranyl-bacteriochlorophyllide a reductase: THSYN_31555.
- 1-(5'-Phosphoribosyl)-5-amino-4-imidazolecarboxamide <=> 5-Amino-4-imidazolecarboxyamide. 1-(5'-Phosphoribosyl)-5-amino-4-imidazolecarboxamide + Diphosphate <=> 5-Amino-4-imidazolecarboxyamide + 5-Phospho-alpha-D-ribose 1-diphosphate (R04378, EC 2.4.2.7). Catalysed by adenine phosphoribosyltransferase: THSYN_17080.
- IMP <=> Hypoxanthine. IMP + Diphosphate <=> Hypoxanthine + 5-Phospho-alpha-D-ribose 1-diphosphate (R01132, EC 2.4.2.8). Catalysed by hypoxanthine phosphoribosyltransferase: THSYN_09390.
- all-trans-Neurosporene <=> Chloroxanthin. all-trans-Neurosporene + H2O <=> Chloroxanthin (R07532, EC 4.2.1.131). Catalysed by carotenoid 1,2-hydratase: THSYN_31075.
- Chloroxanthin <=> 3,4-Dihydrospheroidene. Chloroxanthin + S-Adenosyl-L-methionine <=> 3,4-Dihydrospheroidene + S-Adenosyl-L-homocysteine (R07533, EC 2.1.1.210). Catalysed by demethylspheroidene O-methyltransferase: THSYN_31020.
- Chloroxanthin <=> Demethylspheroidene (R07534, EC 1.3.99.27). Catalysed by 1-hydroxycarotenoid 3,4-desaturase: THSYN_31070.
- Demethylspheroidene <=> Spheroidene. Demethylspheroidene + S-Adenosyl-L-methionine <=> Spheroidene + S-Adenosyl-L-homocysteine (R07535, EC 2.1.1.210). Catalysed by demethylspheroidene O-methyltransferase: THSYN_31020.
- Spheroidene <=> Hydroxyspheroidene. Spheroidene + H2O <=> Hydroxyspheroidene (R07536, EC 4.2.1.131). Catalysed by carotenoid 1,2-hydratase: THSYN_31075.
- Spheroidenone <=> Hydroxyspheroidenone. Spheroidenone + H2O <=> Hydroxyspheroidenone (R07539, EC 4.2.1.131). Catalysed by carotenoid 1,2-hydratase: THSYN_31075.
- Dimethylallyl diphosphate <=> tRNA containing 6-isopentenyladenosine. Dimethylallyl diphosphate + tRNA adenine <=> Diphosphate + tRNA containing 6-isopentenyladenosine (R01122, EC 2.5.1.75). Catalysed by tRNA dimethylallyltransferase: THSYN_15685.
- 3-Methyl-2-oxobutanoic acid <=> L-Valine. L-Valine + Pyruvate <=> 3-Methyl-2-oxobutanoic acid + L-Alanine (R01215, EC 2.6.1.66). Catalysed by alanine-synthesizing transaminase: THSYN_11860.
- 2-Oxobutanoate <=> Propanoyl-CoA. 2 Oxidized ferredoxin + 2-Oxobutanoate + CoA <=> 2 Reduced ferredoxin + Propanoyl-CoA + CO2 + 2 H+ (R01199, EC 1.2.7.1). Catalysed by pyruvate ferredoxin oxidoreductase alpha subunit: porA; pyruvate ferredoxin oxidoreductase beta subunit: THSYN_07085; pyruvate ferredoxin oxidoreductase gamma subunit: THSYN_07075.
- 2-Oxobutanoate <=> Propanoyl-CoA. 2-Oxobutanoate + CoA <=> Propanoyl-CoA + Formate (R06987, EC 2.3.1.54). Catalysed by formate C-acetyltransferase: THSYN_11535.
- D-Fructose <=> D-Fructose 6-phosphate. ATP + D-Fructose <=> ADP + D-Fructose 6-phosphate (R00760, EC 2.7.1.4). Catalysed by fructokinase: THSYN_13835.
- D-Fructose <=> D-Fructose 1-phosphate. ATP + D-Fructose <=> ADP + D-Fructose 1-phosphate (R00866, EC 2.7.1.3). Catalysed by ketohexokinase: THSYN_22105.
- D-Fructose 1-phosphate <=> Glycerone phosphate. D-Fructose 1-phosphate <=> Glycerone phosphate + D-Glyceraldehyde (R02568, EC 4.1.2.13). Catalysed by fructose-bisphosphate aldolase, class II: THSYN_04835.
- D-Mannose <=> D-Mannose 6-phosphate. Protein N(pi)-phospho-L-histidine + D-Mannose <=> Protein histidine + D-Mannose 6-phosphate (R02630, EC 2.7.1.191). Catalysed by mannose PTS system EIIA component: THSYN_02000.
- beta-D-Glucose <=> beta-D-Glucose 6-phosphate. ATP + beta-D-Glucose <=> ADP + beta-D-Glucose 6-phosphate (R01600, EC 2.7.1.2). Catalysed by glucokinase: THSYN_16850.
- alpha-D-Glucose 6-phosphate <=> alpha-D-Glucose. Protein N(pi)-phospho-L-histidine + D-Glucose <=> Protein histidine + alpha-D-Glucose 6-phosphate (R02738, EC 2.7.1.199). Catalysed by glucose PTS system EIICB or EIICBA component: THSYN_16770.
- CTP <=> CMP. CTP + H2O <=> CMP + Diphosphate (R00515, EC 3.6.1.9, 3.6.1.-). Catalysed by nucleoside triphosphate diphosphatase: THSYN_28555; nucleoside triphosphate pyrophosphatase: THSYN_05575.
- CMP <=> Cytidine. CMP + H2O <=> Cytidine + Orthophosphate (R00511, EC 3.1.3.5). Catalysed by 5'-nucleotidase: THSYN_13875; 5'/3'-nucleotidase: THSYN_08740; 5'-nucleotidase / UDP-sugar diphosphatase: THSYN_19680, THSYN_26690.
- Uracil <=> Cytosine. Cytosine + H2O <=> Uracil + Ammonia (R00974, EC 3.5.4.1). Catalysed by cytosine/creatinine deaminase: THSYN_22760.
- Cytidine <=> Cytosine. Cytidine + Orthophosphate <=> Cytosine + alpha-D-Ribose 1-phosphate (R02296, EC 2.4.2.2). Catalysed by purine/pyrimidine-nucleoside phosphorylase: THSYN_21630.
- CDP <=> CMP. ATP + CMP <=> ADP + CDP (R00512, EC 2.7.4.25). Catalysed by CMP/dCMP kinase: THSYN_04035.
- dCTP <=> dCMP. dCTP + H2O <=> dCMP + Diphosphate (R01668, EC 3.6.1.12). Catalysed by dCTP diphosphatase: THSYN_16685.
- dCTP <=> dUTP. dCTP + H2O <=> dUTP + Ammonia (R02325, EC 3.5.4.13). Catalysed by dCTP deaminase: THSYN_05775.
- dUDP <=> dUMP. ATP + dUMP <=> ADP + dUDP (R02098, EC 2.7.4.9). Catalysed by dTMP kinase: THSYN_16060.
- dUTP <=> UTP. UTP + Formate <=> dUTP + CO2 + H2O (R11635, EC 1.1.98.6). Catalysed by ribonucleoside-triphosphate reductase (formate): THSYN_27950.
- CTP <=> dCTP. CTP + Formate <=> dCTP + CO2 + H2O (R11636, EC 1.1.98.6). Catalysed by ribonucleoside-triphosphate reductase (formate): THSYN_27950.
- D-Lysine <=> 6-Amino-2-oxohexanoate. D-Lysine + 2-Oxo acid <=> 6-Amino-2-oxohexanoate + D-Amino acid (R02851, EC 2.6.1.21). Catalysed by D-alanine transaminase: THSYN_23285.
- L-Serine <=> 5,10-Methylenetetrahydromethanopterin. L-Serine + 5,6,7,8-Tetrahydromethanopterin <=> 5,10-Methylenetetrahydromethanopterin + Glycine + H2O (R09099, EC 2.1.2.1). Catalysed by glycine hydroxymethyltransferase: glyA.
- D-Glycerate <=> 2-Hydroxy-3-oxopropanoate. D-Glycerate + NAD+ <=> 2-Hydroxy-3-oxopropanoate + NADH + H+ (R01745, EC 1.1.1.60). Catalysed by 2-hydroxy-3-oxopropionate reductase: THSYN_00955.
- D-Glycerate <=> 2-Hydroxy-3-oxopropanoate. D-Glycerate + NADP+ <=> 2-Hydroxy-3-oxopropanoate + NADPH + H+ (R01747, EC 1.1.1.60). Catalysed by 2-hydroxy-3-oxopropionate reductase: THSYN_00955.
- N-Acetyl-D-glucosamine <=> N-Acetyl-alpha-D-glucosamine 1-phosphate. N-Acetyl-D-glucosamine + ATP <=> N-Acetyl-alpha-D-glucosamine 1-phosphate + ADP (R08968, EC 2.7.1.162, 2.7.1.-). Catalysed by N-acetylmuramate 1-kinase: THSYN_05105.
- Chitobiose <=> N-Acetyl-D-glucosamine. Chitobiose + H2O <=> 2 N-Acetyl-D-glucosamine (R00022, EC 3.2.1.52). Catalysed by beta-N-acetylhexosaminidase: THSYN_09395.
- Uroporphyrinogen I <=> Coproporphyrinogen I. Uroporphyrinogen I <=> Coproporphyrinogen I + 4 CO2 (R04972, EC 4.1.1.37). Catalysed by uroporphyrinogen decarboxylase: THSYN_12760, THSYN_29260.
- Protoporphyrin <=> Magnesium protoporphyrin. ATP + Protoporphyrin + Magnesium cation + H2O <=> ADP + Orthophosphate + Magnesium protoporphyrin + 2 H+ (R03877, EC 6.6.1.1). Catalysed by magnesium chelatase subunit H: THSYN_31425; magnesium chelatase subunit D: bchD (THSYN_32270); magnesium chelatase subunit I: THSYN_32265.
- Magnesium protoporphyrin <=> Magnesium protoporphyrin monomethyl ester. S-Adenosyl-L-methionine + Magnesium protoporphyrin <=> S-Adenosyl-L-homocysteine + Magnesium protoporphyrin monomethyl ester (R04237, EC 2.1.1.11). Catalysed by magnesium-protoporphyrin O-methyltransferase: THSYN_31415.
- Divinylprotochlorophyllide <=> Protochlorophyllide. Divinylprotochlorophyllide + 2 H+ <=> Protochlorophyllide (R06271). Catalysed by divinyl protochlorophyllide a 8-vinyl-reductase: THSYN_31375.
- Chlorophyllide <=> Chlorophyll a. Chlorophyllide + Phytyl diphosphate <=> Chlorophyll a + Diphosphate (R06284, EC 2.5.1.62). Catalysed by chlorophyll/bacteriochlorophyll a synthase: THSYN_31545.
- Protochlorophyllide <=> Chlorophyllide. Chlorophyllide + Oxidized ferredoxin + 2 ADP + 2 Orthophosphate <=> Protochlorophyllide + Reduced ferredoxin + 2 ATP + 2 H2O (R06282, EC 1.3.7.7). Catalysed by light-independent protochlorophyllide reductase subunit L: THSYN_31420; light-independent protochlorophyllide reductase subunit N: THSYN_31435; light-independent protochlorophyllide reductase subunit B: THSYN_31430.
- Divinylprotochlorophyllide <=> Protochlorophyllide. Protochlorophyllide + 2 Oxidized ferredoxin <=> Divinylprotochlorophyllide + 2 Reduced ferredoxin + 2 H+ (R11519, EC 1.3.7.13). Catalysed by 3,8-divinyl protochlorophyllide a 8-vinyl-reductase (ferredoxin): THSYN_32255.
- Hydroxyproline <=> L-1-Pyrroline-3-hydroxy-5-carboxylate. Hydroxyproline + NAD+ <=> L-1-Pyrroline-3-hydroxy-5-carboxylate + NADH + H+ (R03291, EC 1.5.1.2). Catalysed by pyrroline-5-carboxylate reductase: THSYN_24750.
- Hydroxyproline <=> L-1-Pyrroline-3-hydroxy-5-carboxylate. Hydroxyproline + NADP+ <=> L-1-Pyrroline-3-hydroxy-5-carboxylate + NADPH + H+ (R03293, EC 1.5.1.2). Catalysed by pyrroline-5-carboxylate reductase: THSYN_24750.
- alpha-D-Ribose 1-phosphate <=> D-Ribose 5-phosphate (R01057, EC 5.4.2.2). Catalysed by phosphoglucomutase: THSYN_06570; phosphomannomutase / phosphoglucomutase: THSYN_20560.
- UMP <=> UTP. UTP + H2O <=> UMP + Diphosphate (R00662, EC 3.6.1.9, 3.6.1.-). Catalysed by nucleoside triphosphate diphosphatase: THSYN_28555; nucleoside triphosphate pyrophosphatase: THSYN_05575.
- UMP <=> Uridine. UMP + H2O <=> Uridine + Orthophosphate (R00963, EC 3.1.3.5). Catalysed by 5'-nucleotidase: THSYN_13875; 5'/3'-nucleotidase: THSYN_08740; 5'-nucleotidase / UDP-sugar diphosphatase: THSYN_19680, THSYN_26690.
- Riboflavin <=> FMN. FMN + H2O <=> Riboflavin + Orthophosphate (R00548, EC 3.1.3.102, 3.1.3.2). Catalysed by acid phosphatase (class A): THSYN_09090; FMN hydrolase / 5-amino-6-(5-phospho-D-ribitylamino)uracil phosphatase: THSYN_28350.
- Thiamin diphosphate <=> Thiamin monophosphate. Thiamin diphosphate + H2O <=> Thiamin monophosphate + Orthophosphate (R00615, EC 3.6.1.-). Catalysed by ribosome biogenesis GTPase / thiamine phosphate phosphatase: THSYN_04960.
- Thiamin diphosphate <=> Thiamin triphosphate. Thiamin diphosphate + ADP <=> Thiamin triphosphate + AMP (R11319, EC 2.7.4.3). Catalysed by adenylate kinase: THSYN_06645.
- 1-Phosphatidyl-D-myo-inositol <=> Inositol 1-phosphate. 1-Phosphatidyl-D-myo-inositol + H2O <=> Inositol 1-phosphate + 1,2-Diacyl-sn-glycerol (R03332, EC 3.1.4.3). Catalysed by phospholipase C: THSYN_06485.
- Inositol 1-phosphate <=> myo-Inositol. Inositol 1-phosphate + H2O <=> myo-Inositol + Orthophosphate (R01185, EC 3.1.3.25). Catalysed by myo-inositol-1(or 4)-monophosphatase: THSYN_11190, THSYN_26410, THSYN_32835.
- Triacylated phosphatidyl-myo-inositol monomannoside <=> Triacylated phosphatidyl-myo-inositol dimannoside. GDP-D-mannose + Triacylated phosphatidyl-myo-inositol monomannoside <=> GDP + Triacylated phosphatidyl-myo-inositol dimannoside (R12041, EC 2.4.1.346). Catalysed by phosphatidyl-myo-inositol dimannoside synthase: THSYN_17260.
- Phosphatidyl-myo-inositol monomannoside <=> Phosphatidyl-myo-inositol dimannoside. GDP-D-mannose + Phosphatidyl-myo-inositol monomannoside <=> GDP + Phosphatidyl-myo-inositol dimannoside (R12040, EC 2.4.1.346). Catalysed by phosphatidyl-myo-inositol dimannoside synthase: THSYN_17260.
- Menaquinone <=> Menaquinol. Menaquinone + H+ + NADH <=> Menaquinol + NAD+ (R02964, EC 1.6.5.2). Catalysed by NAD(P)H dehydrogenase (quinone): THSYN_21975; NAD(P)H dehydrogenase (quinone): THSYN_25775.
- 2-Polyprenyl-6-methoxyphenol <=> 2-Polyprenyl-6-methoxy-1,4-benzoquinone. 2-Polyprenyl-6-methoxyphenol + Oxygen <=> 2-Polyprenyl-6-methoxy-1,4-benzoquinone + H2O (R08773, EC 1.14.13.-). Catalysed by 2-octaprenyl-6-methoxyphenol hydroxylase: THSYN_02255.
- 2-Polyprenyl-6-methoxy-1,4-benzoquinone <=> 2-Polyprenyl-3-methyl-6-methoxy-1,4-benzoquinone. 2-Polyprenyl-6-methoxy-1,4-benzoquinone + S-Adenosyl-L-methionine <=> 2-Polyprenyl-3-methyl-6-methoxy-1,4-benzoquinone + S-Adenosyl-L-homocysteine (R08774). Catalysed by demethylmenaquinone methyltransferase / 2-methoxy-6-polyprenyl-1,4-benzoquinol methylase: THSYN_01520.
- 2-Polyprenyl-3-methyl-6-methoxy-1,4-benzoquinone <=> 2-Polyprenyl-3-methyl-5-hydroxy-6-methoxy-1,4-benzoquinone. 2-Polyprenyl-3-methyl-6-methoxy-1,4-benzoquinone + Reduced acceptor + Oxygen <=> 2-Polyprenyl-3-methyl-5-hydroxy-6-methoxy-1,4-benzoquinone + Acceptor + H2O (R08775, EC 1.14.13.-). Catalysed by 3-demethoxyubiquinol 3-hydroxylase: THSYN_26240.
- Links Ubiquinol and Ubiquinone. 2 Ubiquinol + Oxygen + 4 H+ <=> 2 Ubiquinone + 2 H2O + 4 H+ (R11325, EC 7.1.1.7). Catalysed by cytochrome bd ubiquinol oxidase subunit I: THSYN_18915; cytochrome bd ubiquinol oxidase subunit II: THSYN_18920.
- meso-2,6-Diaminoheptanedioate <=> UDP-N-acetylmuramoyl-L-alanyl-gamma-D-glutamyl-meso-2,6-diaminopimelate. ATP + UDP-N-acetylmuramoyl-L-alanyl-D-glutamate + meso-2,6-Diaminoheptanedioate <=> ADP + Orthophosphate + UDP-N-acetylmuramoyl-L-alanyl-gamma-D-glutamyl-meso-2,6-diaminopimelate (R02788, EC 6.3.2.13). Catalysed by UDP-N-acetylmuramoyl-L-alanyl-D-glutamate--2,6-diaminopimelate ligase: THSYN_04065.
- UDP-N-acetylmuramoyl-L-alanyl-gamma-D-glutamyl-meso-2,6-diaminopimelate <=> UDP-N-acetylmuramoyl-L-alanyl-D-glutamyl-6-carboxy-L-lysyl-D-alanyl-D-alanine. ATP + UDP-N-acetylmuramoyl-L-alanyl-gamma-D-glutamyl-meso-2,6-diaminopimelate + D-Alanyl-D-alanine <=> ADP + Orthophosphate + UDP-N-acetylmuramoyl-L-alanyl-D-glutamyl-6-carboxy-L-lysyl-D-alanyl-D-alanine (R04617, EC 6.3.2.10). Catalysed by UDP-N-acetylmuramoyl-tripeptide--D-alanyl-D-alanine ligase: THSYN_03495.
- UDP-N-acetylmuramoyl-L-alanyl-D-glutamyl-6-carboxy-L-lysyl-D-alanyl-D-alanine <=> Undecaprenyl-diphospho-N-acetylmuramoyl-L-alanyl-D-glutamyl-meso-2,6-diaminopimeloyl-D-alanyl-D-alanine. UDP-N-acetylmuramoyl-L-alanyl-D-glutamyl-6-carboxy-L-lysyl-D-alanyl-D-alanine + di-trans,poly-cis-Undecaprenyl phosphate <=> UMP + Undecaprenyl-diphospho-N-acetylmuramoyl-L-alanyl-D-glutamyl-meso-2,6-diaminopimeloyl-D-alanyl-D-alanine (R05630, EC 2.7.8.13). Catalysed by phospho-N-acetylmuramoyl-pentapeptide-transferase: THSYN_03500.
- Undecaprenyl-diphospho-N-acetylmuramoyl-L-alanyl-D-glutamyl-meso-2,6-diaminopimeloyl-D-alanyl-D-alanine <=> Undecaprenyl-diphospho-N-acetylmuramoyl-(N-acetylglucosamine)-L-alanyl-D-glutamyl-meso-2,6-diaminopimeloyl-D-alanyl-D-alanine. Undecaprenyl-diphospho-N-acetylmuramoyl-L-alanyl-D-glutamyl-meso-2,6-diaminopimeloyl-D-alanyl-D-alanine + UDP-N-acetyl-alpha-D-glucosamine <=> Undecaprenyl-diphospho-N-acetylmuramoyl-(N-acetylglucosamine)-L-alanyl-D-glutamyl-meso-2,6-diaminopimeloyl-D-alanyl-D-alanine + UDP (R05032, EC 2.4.1.227). Catalysed by UDP-N-acetylglucosamine--N-acetylmuramyl-(pentapeptide) pyrophosphoryl-undecaprenol N-acetylglucosamine transferase: THSYN_03515.
- UDP-glucose <=> D-Glucose 1-phosphate. UDP-glucose + H2O <=> UMP + D-Glucose 1-phosphate (R00287, EC 3.6.1.9). Catalysed by nucleoside triphosphate diphosphatase: THSYN_28555.
- Sucrose <=> D-Glucose + D-Fructose. Sucrose + H2O <=> D-Fructose + D-Glucose (R00801, EC 3.2.1.20). Catalysed by alpha-glucosidase: THSYN_08350.
- alpha,alpha'-Trehalose 6-phosphate <=> alpha,alpha-Trehalose. alpha,alpha'-Trehalose 6-phosphate + H2O <=> alpha,alpha-Trehalose + Orthophosphate (R02778, EC 3.1.3.12). Catalysed by trehalose 6-phosphate phosphatase: THSYN_15705.
- Cellobiose <=> D-Glucose. Cellobiose + H2O <=> 2 D-Glucose (R00306, EC 3.2.1.21). Catalysed by beta-glucosidase: THSYN_09820.
- Cellulose <=> Cellodextrin. Cellulose + H2O <=> Cellulose + Cellodextrin (R11307, EC 3.2.1.4). Catalysed by endoglucanase: THSYN_00710.
- Cellodextrin <=> Cellobiose. Cellodextrin + (n-2) H2O <=> (n-2) D-Glucose + Cellobiose (R02887, EC 3.2.1.21). Catalysed by beta-glucosidase: THSYN_09820.
- Cellodextrin <=> Cellobiose (R11308, EC 3.2.1.4). Catalysed by endoglucanase: THSYN_00710.
- beta-D-Glucoside <=> D-Glucose. beta-D-Glucoside + H2O <=> D-Glucose + ROH (R03527, EC 3.2.1.21). Catalysed by beta-glucosidase: THSYN_09820.
- O-Succinyl-L-homoserine <=> 2-Oxobutanoate. O-Succinyl-L-homoserine + H2O <=> 2-Oxobutanoate + Succinate + Ammonia (R00999, EC 2.5.1.48). Catalysed by cystathionine gamma-synthase: THSYN_04235.
- O-Succinyl-L-homoserine <=> L-Homocysteine. O-Succinyl-L-homoserine + Hydrogen sulfide <=> L-Homocysteine + Succinate (R01288, EC 2.5.1.48). Catalysed by cystathionine gamma-synthase: THSYN_04235.
- Indolepyruvate <=> Indole-3-acetaldehyde. Indolepyruvate <=> Indole-3-acetaldehyde + CO2 (R01974, EC 4.1.1.74). Catalysed by indolepyruvate decarboxylase: THSYN_15535.
- Phenylacetyl-CoA <=> Phenylacetic acid. Phenylacetyl-CoA + H2O <=> Phenylacetic acid + CoA (R09840, EC 3.1.2.-). Catalysed by acyl-CoA thioesterase: THSYN_28280.
- 3-Hydroxyanthranilate <=> Cinnavalininate. 2 3-Hydroxyanthranilate + 4 Oxygen <=> Cinnavalininate + 2 Superoxide + 2 Hydrogen peroxide + 2 H+ (R02670, EC 1.11.1.21). Catalysed by catalase-peroxidase: THSYN_02245.
- Nicotinate D-ribonucleotide <=> Deamino-NAD+. Deamino-NAD+ + H2O <=> AMP + Nicotinate D-ribonucleotide (R03004, EC 3.6.1.9). Catalysed by nucleoside triphosphate diphosphatase: THSYN_28555.
- Nicotinate D-ribonucleotide <=> Nicotinate D-ribonucleoside. Nicotinate D-ribonucleotide + H2O <=> Nicotinate D-ribonucleoside + Orthophosphate (R03346, EC 3.1.3.5). Catalysed by 5'-nucleotidase: THSYN_13875; 5'/3'-nucleotidase: THSYN_08740; 5'-nucleotidase / UDP-sugar diphosphatase: THSYN_19680, THSYN_26690.
- NAD+ <=> NADP+. ATP + NAD+ <=> ADP + NADP+ (R00104, EC 2.7.1.23). Catalysed by NAD+ kinase: THSYN_25895.
- NAD+ <=> NADP+. NADPH + NAD+ <=> NADP+ + NADH (R00112, EC 1.6.1.1). Catalysed by NAD(P) transhydrogenase: THSYN_02675.
- NAD+ <=> Nicotinamide. NAD+ + Histone N6-acetyl-L-lysine + H2O <=> Nicotinamide + Histone-L-lysine + O-Acetyl-ADP-ribose + H+ (R10633, EC 2.3.1.286). Catalysed by NAD-dependent protein deacetylase/lipoamidase: THSYN_04290.
- NAD+ <=> Nicotinamide. NAD+ + Protein N6-acetyl-L-lysine + H2O <=> Nicotinamide + Protein lysine + O-Acetyl-ADP-ribose + H+ (R10634, EC 2.3.1.286). Catalysed by NAD-dependent protein deacetylase/lipoamidase: THSYN_04290.
- NAD+ <=> NADP+. NADPH + NAD+ + H+ <=> NADP+ + NADH + H+ (R13176, EC 7.1.1.1). Catalysed by proton-translocating NAD(P)+ transhydrogenase subunit alpha: THSYN_28145, THSYN_28150; proton-translocating NAD(P)+ transhydrogenase subunit beta: THSYN_28155.
- dGDP <=> dGTP. dGTP + Pyruvate <=> dGDP + Phosphoenolpyruvate (R01858, EC 2.7.1.40). Catalysed by pyruvate kinase: THSYN_04830, THSYN_30740.
- dGDP <=> dGMP. ATP + dGMP <=> ADP + dGDP (R02090, EC 2.7.4.8). Catalysed by guanylate kinase: THSYN_24720.
- dCDP <=> dCMP. ATP + dCMP <=> ADP + dCDP (R01665, EC 2.7.4.25). Catalysed by CMP/dCMP kinase: THSYN_04035.
- dCDP <=> dCMP. dCDP + H2O <=> dCMP + Orthophosphate (R01667, EC 3.6.1.12). Catalysed by dCTP diphosphatase: THSYN_16685.
- L-Alanine <=> Pyruvate. L-Alanine + NAD+ + H2O <=> Pyruvate + Ammonia + NADH + H+ (R00396, EC 1.4.1.1). Catalysed by alanine dehydrogenase: THSYN_04230.
- L-Alanine <=> D-Alanine (R00401, EC 5.1.1.1). Catalysed by alanine racemase: THSYN_16505.
- Formylmethanofuran <=> Formate. Formylmethanofuran + H2O <=> Formate + Methanofuran (R08060, EC 1.2.7.12). Catalysed by formylmethanofuran dehydrogenase subunit A: THSYN_31570; formylmethanofuran dehydrogenase subunit B: THSYN_31565; formylmethanofuran dehydrogenase subunit C: THSYN_31580.
- Formate <=> CO2. Formate + NAD+ <=> H+ + CO2 + NADH (R00519, EC 1.17.1.9). Catalysed by formate dehydrogenase major subunit: THSYN_27365, THSYN_32910; formate dehydrogenase subunit delta: THSYN_32900.
- 4-Guanidinobutanoate <=> 4-Aminobutanoate. 4-Guanidinobutanoate + H2O <=> 4-Aminobutanoate + Urea (R01990, EC 3.5.3.7). Catalysed by guanidinobutyrase: THSYN_30755.
- D-Arginine <=> 5-Guanidino-2-oxopentanoate. D-Arginine + 2-Oxo acid <=> 5-Guanidino-2-oxopentanoate + D-Amino acid (R02924, EC 2.6.1.21). Catalysed by D-alanine transaminase: THSYN_23285.
- Indole <=> L-Tryptophan. L-Serine + Indole <=> L-Tryptophan + H2O (R00674, EC 4.2.1.20). Catalysed by tryptophan synthase alpha chain: THSYN_10825; tryptophan synthase beta chain: THSYN_10820; tryptophan synthase beta chain: THSYN_04185.
- Pyridoxal phosphate <=> Pyridoxamine phosphate. Pyridoxamine phosphate + H2O + Oxygen <=> Pyridoxal phosphate + Ammonia + Hydrogen peroxide (R00277, EC 1.4.3.5). Catalysed by pyridoxamine 5'-phosphate oxidase: THSYN_16280.
- O-Phospho-L-serine <=> L-Cysteine. O-Phospho-L-serine + Hydrogen sulfide <=> L-Cysteine + Orthophosphate (R07274, EC 2.5.1.47). Catalysed by cysteine synthase: THSYN_04225.
- Tryptamine <=> Indole-3-acetaldehyde. Tryptamine + H2O + Oxygen <=> Indole-3-acetaldehyde + Ammonia + Hydrogen peroxide (R02173, EC 1.4.3.4). Catalysed by monoamine oxidase: THSYN_02775, THSYN_29780.
- Thymine <=> Thymidine. Thymidine + Orthophosphate <=> Thymine + 2-Deoxy-D-ribose 1-phosphate (R01570, EC 2.4.2.2). Catalysed by purine/pyrimidine-nucleoside phosphorylase: THSYN_21630.
- dTTP <=> dTMP. dTTP + H2O <=> dTMP + Diphosphate (R11323, EC 3.6.1.9, 3.6.1.-). Catalysed by nucleoside triphosphate diphosphatase: THSYN_28555; nucleoside triphosphate pyrophosphatase: THSYN_05575.
- Thymidine <=> dTMP. dTMP + H2O <=> Thymidine + Orthophosphate (R01569, EC 3.1.3.5). Catalysed by 5'-nucleotidase: THSYN_13875; 5'/3'-nucleotidase: THSYN_08740; 5'-nucleotidase / UDP-sugar diphosphatase: THSYN_19680, THSYN_26690.
- 7,8-Diaminononanoate <=> 8-Amino-7-(carboxyamino)nonanoate. 7,8-Diaminononanoate + CO2 <=> 8-Amino-7-(carboxyamino)nonanoate (R12933, EC 6.3.3.3). Catalysed by dethiobiotin synthetase: THSYN_11505.
- Biotin <=> Biotinyl-5'-AMP. ATP + Biotin <=> Diphosphate + Biotinyl-5'-AMP (R01074, EC 6.3.4.15). Catalysed by BirA family transcriptional regulator, biotin operon repressor / biotin---[acetyl-CoA-carboxylase] ligase: THSYN_07615.
- Biotinyl-5'-AMP <=> Holo-[carboxylase]. Biotinyl-5'-AMP + Apo-[carboxylase] <=> AMP + Holo-[carboxylase] (R05145, EC 6.3.4.15). Catalysed by BirA family transcriptional regulator, biotin operon repressor / biotin---[acetyl-CoA-carboxylase] ligase: THSYN_07615.
- Urea <=> HCO3-. Urea + 2 H2O <=> HCO3- + 2 Ammonia (R13420, EC 3.5.1.5). Catalysed by urease subunit alpha: THSYN_03745; urease subunit beta: THSYN_03750; urease subunit gamma: THSYN_03760.
- HCO3- <=> CO2. HCO3- + H+ <=> CO2 + H2O (R10092, EC 4.2.1.1). Catalysed by carbonic anhydrase: THSYN_12775; carbonic anhydrase: THSYN_23255.
- alpha-Maltose 1-phosphate <=> Amylose. alpha-Maltose 1-phosphate + Amylose(n) <=> Orthophosphate + Amylose(n+2) (R09994, EC 2.4.99.16). Catalysed by starch synthase (maltosyl-transferring): THSYN_11610.
- Maltose <=> D-Glucose. Maltose + H2O <=> 2 D-Glucose (R00028, EC 3.2.1.20). Catalysed by alpha-glucosidase: THSYN_08350.
- Maltose <=> D-Glucose. Amylose + n D-Glucose <=> n Maltose (R05196, EC 2.4.1.25). Catalysed by 4-alpha-glucanotransferase: THSYN_00315, THSYN_00815; 4-alpha-glucanotransferase: THSYN_21505, THSYN_28265.
- S-Adenosyl-L-homocysteine <=> S-Inosyl-L-homocysteine. S-Adenosyl-L-homocysteine + H2O <=> S-Inosyl-L-homocysteine + Ammonia (R00193, EC 3.5.4.28). Catalysed by 5-methylthioadenosine/S-adenosylhomocysteine deaminase: THSYN_17245.
- 4a-Hydroxytetrahydrobiopterin <=> Dihydrobiopterin. 4a-Hydroxytetrahydrobiopterin <=> Dihydrobiopterin + H2O (R04734, EC 4.2.1.96). Catalysed by 4a-hydroxytetrahydrobiopterin dehydratase: THSYN_31700.
- Tetrahydrobiopterin <=> 7,8-Dihydrobiopterin. Tetrahydrobiopterin + NADP+ <=> 7,8-Dihydrobiopterin + NADPH + H+ (R11765, EC 1.5.1.3). Catalysed by dihydrofolate reductase: THSYN_03250.
- O-Acetyl-L-serine <=> S-Sulfo-L-cysteine. O-Acetyl-L-serine + Thiosulfate <=> S-Sulfo-L-cysteine + Acetate (R03132, EC 2.5.1.144). Catalysed by S-sulfo-L-cysteine synthase (O-acetyl-L-serine-dependent): THSYN_19645.
- Naringenin <=> Naringenin 7-O-beta-D-glucoside. Naringenin 7-O-beta-D-glucoside + H2O <=> Naringenin + beta-D-Glucose (R13081, EC 3.2.1.21). Catalysed by beta-glucosidase: THSYN_09820.
- Tyramine <=> 4-Hydroxyphenylacetaldehyde. Tyramine + H2O + Oxygen <=> 4-Hydroxyphenylacetaldehyde + Ammonia + Hydrogen peroxide (R02382, EC 1.4.3.4). Catalysed by monoamine oxidase: THSYN_02775, THSYN_29780.
- 1-Hydroxy-1,2-dihydrolycopene <=> 3,4-Dihydroanhydrorhodovibrin. 1-Hydroxy-1,2-dihydrolycopene + S-Adenosyl-L-methionine <=> 3,4-Dihydroanhydrorhodovibrin + S-Adenosyl-L-homocysteine (R07527, EC 2.1.1.210). Catalysed by demethylspheroidene O-methyltransferase: THSYN_31020.
- 3,4-Dihydroanhydrorhodovibrin <=> 3',4'-Dihydrorhodovibrin. 3,4-Dihydroanhydrorhodovibrin + H2O <=> 3',4'-Dihydrorhodovibrin (R07528, EC 4.2.1.131). Catalysed by carotenoid 1,2-hydratase: THSYN_31075.
- 3',4'-Dihydrorhodovibrin <=> 3,4,3',4'-Tetrahydrospirilloxanthin. 3',4'-Dihydrorhodovibrin + S-Adenosyl-L-methionine <=> 3,4,3',4'-Tetrahydrospirilloxanthin + S-Adenosyl-L-homocysteine (R07529, EC 2.1.1.210). Catalysed by demethylspheroidene O-methyltransferase: THSYN_31020.
- (S)-4-Hydroxymandelonitrile <=> Dhurrin. Dhurrin + H2O <=> (S)-4-Hydroxymandelonitrile + beta-D-Glucose (R10035, EC 3.2.1.21). Catalysed by beta-glucosidase: THSYN_09820.
- Reduced FMN <=> Dimethylbenzimidazole. Reduced FMN + Oxygen <=> Dimethylbenzimidazole + D-Erythrose 4-phosphate + H2O (R09083, EC 1.13.11.79). Catalysed by 5,6-dimethylbenzimidazole synthase: THSYN_32055.
